Pyrimidine synthesis in Campylobacter jejuni subsp jejuni 260 94
Subsystem of AGORA2 Campylobacter jejuni subsp jejuni 260 94, a genome-scale metabolic model of Campylobacter jejuni subsp jejuni 260 94, version 2.01. It holds 9 reactions and 22 genes.

- 2 ATP + L-glutamine + H2O + Bicarbonate -> 2 ADP + Carbamoyl phosphate + L-glutamate + 2 H+ + phosphate in the cytosol. Carbamoyl-Phosphate Synthase (Glutamine-Hydrolysing) (EC 6.3.5.5), encoded by (WP_002851156.1 or CJJ26094_RS02365) and CJJ26094_RS05455.
- L-aspartate + Carbamoyl phosphate -> N-Carbamoyl-L-aspartate + H+ + phosphate in the cytosol. aspartate carbamoyltransferase (EC 2.1.3.2), encoded by WP_002853866.1 or CJJ26094_RS07020.
- (S)-dihydroorotate + H2O <-> N-Carbamoyl-L-aspartate + H+ in the cytosol. Dihydroorotase (EC 3.5.2.3), encoded by WP_002854372.1 or CJJ26094_RS05360 or WP_002854060.1.
- ATP + L-glutamine + H2O + UTP -> ADP + CTP + L-glutamate + 2 H+ + phosphate in the cytosol. CTP Synthase (Glutamine) (EC 6.3.4.2), encoded by CJJ26094_RS00375 or (CJJ26094_RS03740 or WP_002854869.1).
- (S)-dihydroorotate + Ubiquinone-8 -> Orotate + Ubiquinol-8 in the cytosol. dihydoorotic acid dehydrogenase (quinone8) (EC 1.3.5.2), encoded by CJJ26094_RS01400.
- Orotate + 5-Phospho-alpha-D-ribose 1-diphosphate -> Orotidine 5-phosphate + Diphosphate in the cytosol. Orotidine-5-phosphate pyrophosphate phosphoribosyltransferase (EC 2.4.2.10), encoded by (CJJ26094_RS05245 or WP_002854423.1) or (WP_002854619.1 or CJJ26094_RS05130).
- H+ + Orotidine 5-phosphate -> CO2 + UMP in the cytosol. Orotidine-5-Phosphate Decarboxylase (EC 4.1.1.23), encoded by CJJ26094_RS05940 or WP_002854427.1.
- (S)-dihydroorotate + Menaquinone 8 -> Menaquinol 8 + Orotate in the cytosol. dihydroorotic acid (menaquinone-8) (EC 1.3.5.2), encoded by CJJ26094_RS01400.
- alpha-D-Ribose 5-phosphate + uracil <-> H2O + Pseudouridine 5-phosphate in the cytosol. yUMP synthetase (EC 4.2.1.70), encoded by (CJJ26094_RS07040 and CJJ26094_RS01495) or (CJJ26094_RS07895 and unknown genes and WP_002853086.1 and unknown gene).